A KEGG organism pathway
Organism: Psychrobacter sp. SC65A.3 (Prokaryotes > Bacteria > other Gammaproteobacteria > Psychrobacter)
The steps and any description are KEGG's general ones. This genome's genes are matched to them by orthology.
Only part of this genome's gene assignments is listed here.

## Reactions
  3-Oxo-OPC8-CoA => OPC6-CoA. OPC6-CoA + Acetyl-CoA <=> CoA + 3-Oxo-OPC8-CoA (R07891, EC 2.3.1.16). Catalysed by acetyl-CoA acyltransferase: fadA_1 (SC65A3_00288).
  3-Oxo-OPC6-CoA => OPC4-CoA. OPC4-CoA + Acetyl-CoA <=> CoA + 3-Oxo-OPC6-CoA (R07895, EC 2.3.1.16). Catalysed by acetyl-CoA acyltransferase: fadA_1.
  3-Oxo-OPC4-CoA => (+)-7-Isojasmonic acid CoA. (+)-7-Isojasmonic acid CoA + Acetyl-CoA <=> CoA + 3-Oxo-OPC4-CoA (R07899, EC 2.3.1.16). Catalysed by acetyl-CoA acyltransferase: fadA_1.

This pathway is alpha-Linolenic acid metabolism - Psychrobacter sp. SC65A.3.
KEGG pathway psye00592
Class: Metabolism > Lipid metabolism
